A KEGG organism pathway
Organism: Ornithinimicrobium pratense (Prokaryotes > Bacteria > Actinomycetota > Ornithinimicrobium) (part 1 of 6)
The steps and any description are KEGG's general ones. This genome's genes are matched to them by orthology.

## Reaction sequence 1
Step 1: beta-D-Glucose 6-phosphate <=> D-Glucono-1,5-lactone 6-phosphate. beta-D-Glucose 6-phosphate + NADP+ <=> D-Glucono-1,5-lactone 6-phosphate + NADPH + H+ (R02736, EC 1.1.1.363, 1.1.1.49). Catalysed by glucose-6-phosphate 1-dehydrogenase: FY030_08455, FY030_15045. Alternatively: beta-D-Glucose 6-phosphate + NAD+ <=> D-Glucono-1,5-lactone 6-phosphate + NADH + H+ (R10907, EC 1.1.1.363, 1.1.1.388). Catalysed by glucose-6-phosphate 1-dehydrogenase: FY030_08455, FY030_15045; NAD+ dependent glucose-6-phosphate dehydrogenase: FY030_05825.
Step 2: D-Glucono-1,5-lactone 6-phosphate <=> 6-Phospho-D-gluconate. D-Glucono-1,5-lactone 6-phosphate + H2O <=> 6-Phospho-D-gluconate (R02035, EC 3.1.1.31). Catalysed by 6-phosphogluconolactonase: FY030_08175.
Step 3: 6-Phospho-D-gluconate <=> D-Ribulose 5-phosphate. 6-Phospho-D-gluconate + NADP+ <=> D-Ribulose 5-phosphate + CO2 + NADPH + H+ (R01528, EC 1.1.1.44). Catalysed by 6-phosphogluconate dehydrogenase: gnd (FY030_00015). Alternatively: 6-Phospho-D-gluconate + NAD+ <=> D-Ribulose 5-phosphate + CO2 + NADH + H+ (R10221, EC 1.1.1.343). Catalysed by 6-phosphogluconate dehydrogenase: gnd.
Step 4: D-Ribulose 5-phosphate <=> D-Xylulose 5-phosphate (R01529, EC 5.1.3.1). Catalysed by ribulose-phosphate 3-epimerase: rpe (FY030_08670).
Step 5: From the product of step 3: D-Ribulose 5-phosphate <=> D-Ribose 5-phosphate. D-Ribose 5-phosphate <=> D-Ribulose 5-phosphate (R01056, EC 5.3.1.6). Catalysed by ribose 5-phosphate isomerase B: FY030_03695.
Step 6: D-Ribose 5-phosphate + D-Xylulose 5-phosphate <=> Sedoheptulose 7-phosphate + D-Glyceraldehyde 3-phosphate. Sedoheptulose 7-phosphate + D-Glyceraldehyde 3-phosphate <=> D-Ribose 5-phosphate + D-Xylulose 5-phosphate (R01641, EC 2.2.1.1). Catalysed by transketolase: FY030_08440.
Step 7: Sedoheptulose 7-phosphate + D-Glyceraldehyde 3-phosphate <=> D-Erythrose 4-phosphate + D-Fructose 6-phosphate (R08575, EC 2.2.1.2). Catalysed by transaldolase: tal (FY030_08445).
Step 8: D-Erythrose 4-phosphate + D-Xylulose 5-phosphate <=> D-Fructose 6-phosphate + D-Glyceraldehyde 3-phosphate. D-Fructose 6-phosphate + D-Glyceraldehyde 3-phosphate <=> D-Erythrose 4-phosphate + D-Xylulose 5-phosphate (R01067, EC 2.2.1.1). Catalysed by transketolase: FY030_08440.
Step 9: D-Fructose 6-phosphate <=> alpha-D-Glucose 6-phosphate. alpha-D-Glucose 6-phosphate <=> D-Fructose 6-phosphate (R13199, EC 5.3.1.9). Catalysed by glucose-6-phosphate isomerase: FY030_08450; glucose-6-phosphate isomerase, archaeal: FY030_14500; glucose/mannose-6-phosphate isomerase: FY030_04115.
Step 10: alpha-D-Glucose 6-phosphate <=> beta-D-Glucose 6-phosphate (R02739, EC 5.1.3.15, 5.3.1.9). Catalysed by glucose-6-phosphate 1-epimerase: FY030_07815; glucose-6-phosphate isomerase: FY030_08450; glucose-6-phosphate isomerase, archaeal: FY030_14500; glucose/mannose-6-phosphate isomerase: FY030_04115.

## Reaction sequence 2
Step 1: Pyruvate <=> (S)-2-Acetolactate. (S)-2-Acetolactate + CO2 <=> 2 Pyruvate (R00226, EC 2.2.1.6). Catalysed by acetolactate synthase I/II/III large subunit: FY030_13680; acetolactate synthase I/III small subunit: ilvN (FY030_13675).
Step 2: (S)-2-Acetolactate <=> 3-Hydroxy-3-methyl-2-oxobutanoic acid (R05071, EC 1.1.1.86). Catalysed by ketol-acid reductoisomerase: FY030_03265, ilvC (FY030_13670).
Step 3: 3-Hydroxy-3-methyl-2-oxobutanoic acid => (R)-2,3-Dihydroxy-3-methylbutanoate. (R)-2,3-Dihydroxy-3-methylbutanoate + NADP+ <=> 3-Hydroxy-3-methyl-2-oxobutanoic acid + NADPH + H+ (R04440, EC 1.1.1.86). Catalysed by ketol-acid reductoisomerase: FY030_03265, ilvC.
- Alternative to steps 2-3: (S)-2-Acetolactate => (R)-2,3-Dihydroxy-3-methylbutanoate. (R)-2,3-Dihydroxy-3-methylbutanoate + NADP+ <=> (S)-2-Acetolactate + NADPH + H+ (R04439, EC 1.1.1.86). Catalysed by ketol-acid reductoisomerase: FY030_03265, ilvC.
Step 4: (R)-2,3-Dihydroxy-3-methylbutanoate <=> 3-Methyl-2-oxobutanoic acid. (R)-2,3-Dihydroxy-3-methylbutanoate <=> 3-Methyl-2-oxobutanoic acid + H2O (R04441, EC 4.2.1.9). Catalysed by dihydroxy-acid dehydratase: ilvD (FY030_13665).
Step 5: 3-Methyl-2-oxobutanoic acid <=> L-Valine. L-Valine + 2-Oxoglutarate <=> 3-Methyl-2-oxobutanoic acid + L-Glutamate (R01214, EC 2.6.1.42). Catalysed by branched-chain amino acid aminotransferase: FY030_03270, FY030_07245.
Step 6: New starting compound: 2-Oxobutanoate <=> (S)-2-Aceto-2-hydroxybutanoate. Pyruvate + 2-Oxobutanoate <=> (S)-2-Aceto-2-hydroxybutanoate + CO2 (R08648, EC 2.2.1.6). Catalysed by acetolactate synthase I/II/III large subunit: FY030_13680; acetolactate synthase I/III small subunit: ilvN.
Step 7: (S)-2-Aceto-2-hydroxybutanoate <=> (R)-3-Hydroxy-3-methyl-2-oxopentanoate (R05069, EC 1.1.1.86). Catalysed by ketol-acid reductoisomerase: FY030_03265, ilvC.
Step 8: (R)-3-Hydroxy-3-methyl-2-oxopentanoate => (R)-2,3-Dihydroxy-3-methylpentanoate. (R)-2,3-Dihydroxy-3-methylpentanoate + NADP+ <=> (R)-3-Hydroxy-3-methyl-2-oxopentanoate + NADPH + H+ (R05068, EC 1.1.1.86). Catalysed by ketol-acid reductoisomerase: FY030_03265, ilvC.
Step 9: (R)-2,3-Dihydroxy-3-methylpentanoate <=> (S)-3-Methyl-2-oxopentanoic acid. (R)-2,3-Dihydroxy-3-methylpentanoate <=> (S)-3-Methyl-2-oxopentanoic acid + H2O (R05070, EC 4.2.1.9). Catalysed by dihydroxy-acid dehydratase: ilvD.
Step 10: (S)-3-Methyl-2-oxopentanoic acid <=> L-Isoleucine. L-Isoleucine + 2-Oxoglutarate <=> (S)-3-Methyl-2-oxopentanoic acid + L-Glutamate (R02199, EC 2.6.1.42). Catalysed by branched-chain amino acid aminotransferase: FY030_03270, FY030_07245.

## Reaction sequence 3
Step 1: alpha-D-Glucose <=> alpha-D-Glucose 6-phosphate. ATP + alpha-D-Glucose <=> ADP + alpha-D-Glucose 6-phosphate (R01786, EC 2.7.1.2). Catalysed by glucokinase: FY030_05515, FY030_05520. Alternatively: Polyphosphate + alpha-D-Glucose <=> Polyphosphate + alpha-D-Glucose 6-phosphate (R02189, EC 2.7.1.63). Catalysed by polyphosphate glucokinase: FY030_09060.
Step 2: alpha-D-Glucose 6-phosphate <=> D-Fructose 6-phosphate. Reaction R13199 (FY030_08450, FY030_14500, FY030_04115), as in step 9 of reaction sequence 1.
Step 3: D-Fructose 6-phosphate <=> D-Fructose 1,6-bisphosphate. ATP + D-Fructose 6-phosphate <=> ADP + D-Fructose 1,6-bisphosphate (R00756, EC 2.7.1.11). Catalysed by 6-phosphofructokinase 1: FY030_11780; ATP-dependent phosphofructokinase / diphosphate-dependent phosphofructokinase: FY030_15075, FY030_15835.
Step 4: D-Fructose 1,6-bisphosphate <=> Glycerone phosphate + D-Glyceraldehyde 3-phosphate (R01068, EC 4.1.2.13). Catalysed by fructose-bisphosphate aldolase, class II: fbaA (FY030_01360).
Step 5: Glycerone phosphate <=> D-Glyceraldehyde 3-phosphate. D-Glyceraldehyde 3-phosphate <=> Glycerone phosphate (R01015, EC 5.3.1.1). Catalysed by triosephosphate isomerase (TIM): FY030_08475.
Step 6: D-Glyceraldehyde 3-phosphate <=> 3-Phospho-D-glyceroyl phosphate. D-Glyceraldehyde 3-phosphate + Orthophosphate + NAD+ <=> 3-Phospho-D-glyceroyl phosphate + NADH + H+ (R01061, EC 1.2.1.12). Catalysed by glyceraldehyde 3-phosphate dehydrogenase (phosphorylating): gap (FY030_08485).
Step 7: 3-Phospho-D-glyceroyl phosphate <=> 3-Phospho-D-glycerate. ATP + 3-Phospho-D-glycerate <=> ADP + 3-Phospho-D-glyceroyl phosphate (R01512, EC 2.7.2.3). Catalysed by phosphoglycerate kinase: FY030_08480.
Step 8: 3-Phospho-D-glycerate <=> 2-Phospho-D-glycerate. 2-Phospho-D-glycerate <=> 3-Phospho-D-glycerate (R01518, EC 5.4.2.11). Catalysed by 2,3-bisphosphoglycerate-dependent phosphoglycerate mutase: FY030_13250.
Step 9: 2-Phospho-D-glycerate <=> Phosphoenolpyruvate. 2-Phospho-D-glycerate <=> Phosphoenolpyruvate + H2O (R00658, EC 4.2.1.11). Catalysed by enolase 1/2/3: FY030_02535.
Step 10: Phosphoenolpyruvate <=> Pyruvate. ATP + Pyruvate <=> ADP + Phosphoenolpyruvate (R00200, EC 2.7.1.40). Catalysed by pyruvate kinase: pyk (FY030_08610).

## Reaction sequence 4
Step 1: 5-Phospho-alpha-D-ribose 1-diphosphate <=> 1-(5-Phospho-D-ribosyl)-ATP. 1-(5-Phospho-D-ribosyl)-ATP + Diphosphate <=> ATP + 5-Phospho-alpha-D-ribose 1-diphosphate (R01071, EC 2.4.2.17). Catalysed by ATP phosphoribosyltransferase: FY030_07435.
Step 2: 1-(5-Phospho-D-ribosyl)-ATP <=> Phosphoribosyl-AMP. 1-(5-Phospho-D-ribosyl)-ATP + H2O <=> Phosphoribosyl-AMP + Diphosphate (R04035, EC 3.6.1.31). Catalysed by phosphoribosyl-AMP cyclohydrolase / phosphoribosyl-ATP pyrophosphohydrolase: FY030_07470.
Step 3: Phosphoribosyl-AMP <=> 5-(5-Phospho-D-ribosylaminoformimino)-1-(5-phosphoribosyl)-imidazole-4-carboxamide. Phosphoribosyl-AMP + H2O <=> 5-(5-Phospho-D-ribosylaminoformimino)-1-(5-phosphoribosyl)-imidazole-4-carboxamide (R04037, EC 3.5.4.19). Catalysed by phosphoribosyl-AMP cyclohydrolase / phosphoribosyl-ATP pyrophosphohydrolase: FY030_07470.
Step 4: 5-(5-Phospho-D-ribosylaminoformimino)-1-(5-phosphoribosyl)-imidazole-4-carboxamide <=> N-(5'-Phospho-D-1'-ribulosylformimino)-5-amino-1-(5''-phospho-D-ribosyl)-4-imidazolecarboxamide (R04640, EC 5.3.1.16). Catalysed by phosphoribosylformimino-5-aminoimidazole carboxamide ribotide isomerase: hisA (FY030_07460); phosphoribosyl isomerase A: FY030_09020.
Step 5: N-(5'-Phospho-D-1'-ribulosylformimino)-5-amino-1-(5''-phospho-D-ribosyl)-4-imidazolecarboxamide <=> D-erythro-1-(Imidazol-4-yl)glycerol 3-phosphate. N-(5'-Phospho-D-1'-ribulosylformimino)-5-amino-1-(5''-phospho-D-ribosyl)-4-imidazolecarboxamide + L-Glutamine <=> D-erythro-1-(Imidazol-4-yl)glycerol 3-phosphate + 1-(5'-Phosphoribosyl)-5-amino-4-imidazolecarboxamide + L-Glutamate (R04558, EC 4.3.2.10). Catalysed by imidazole glycerol-phosphate synthase subunit HisF: hisF (FY030_07465); imidazole glycerol-phosphate synthase subunit HisH: hisH (FY030_07455).
Step 6: D-erythro-1-(Imidazol-4-yl)glycerol 3-phosphate <=> 3-(Imidazol-4-yl)-2-oxopropyl phosphate. D-erythro-1-(Imidazol-4-yl)glycerol 3-phosphate <=> 3-(Imidazol-4-yl)-2-oxopropyl phosphate + H2O (R03457, EC 4.2.1.19). Catalysed by imidazoleglycerol-phosphate dehydratase / histidinol-phosphatase: hisB (FY030_07450).
Step 7: 3-(Imidazol-4-yl)-2-oxopropyl phosphate <=> L-Histidinol phosphate. L-Histidinol phosphate + 2-Oxoglutarate <=> 3-(Imidazol-4-yl)-2-oxopropyl phosphate + L-Glutamate (R03243, EC 2.6.1.9). Catalysed by histidinol-phosphate aminotransferase: hisC (FY030_07445), hisC (FY030_14160).
Step 8: L-Histidinol phosphate <=> L-Histidinol. L-Histidinol phosphate + H2O <=> L-Histidinol + Orthophosphate (R03013, EC 3.1.3.15). Catalysed by imidazoleglycerol-phosphate dehydratase / histidinol-phosphatase: hisB; histidinol-phosphatase: FY030_10990.
Step 9: L-Histidinol <=> L-Histidinal. L-Histidinol + NAD+ <=> L-Histidinal + NADH + H+ (R03012, EC 1.1.1.23). Catalysed by histidinol dehydrogenase: hisD (FY030_07440).
Step 10: L-Histidinal <=> L-Histidine. L-Histidinal + H2O + NAD+ <=> L-Histidine + NADH + H+ (R01163, EC 1.1.1.23). Catalysed by histidinol dehydrogenase: hisD.

## Reaction sequence 5
Step 1: Cob(II)yrinate a,c diamide <=> Adenosyl cobyrinate a,c diamide. 2 ATP + 2 Cob(II)yrinate a,c diamide + [Reduced NADPH---hemoprotein reductase] <=> 2 Triphosphate + 2 Adenosyl cobyrinate a,c diamide + [Oxidized NADPH---hemoprotein reductase] (R12184, EC 2.5.1.17). Catalysed by cob(I)alamin adenosyltransferase: FY030_03060.
Step 2: Adenosyl cobyrinate a,c diamide <=> Adenosyl cobyrinate hexaamide. Adenosyl cobyrinate a,c diamide + 4 L-Glutamine + 4 ATP + 4 H2O <=> Adenosyl cobyrinate hexaamide + 4 L-Glutamate + 4 Orthophosphate + 4 ADP (R05225, EC 6.3.5.10). Catalysed by adenosylcobyric acid synthase: FY030_15575.
Step 3: Adenosyl cobyrinate hexaamide <=> Adenosyl cobinamide. ATP + Adenosyl cobyrinate hexaamide + (R)-1-Aminopropan-2-ol <=> ADP + Orthophosphate + Adenosyl cobinamide (R07302, EC 6.3.1.10). Catalysed by adenosylcobinamide-phosphate synthase: cobD (FY030_15585).
Step 4: Adenosyl cobinamide <=> Adenosyl cobinamide phosphate. Adenosyl cobinamide + ATP <=> Adenosyl cobinamide phosphate + ADP (R05221, EC 2.7.1.156). Catalysed by adenosylcobinamide kinase / adenosylcobinamide-phosphate guanylyltransferase: cobU (FY030_15590). Alternatively: Adenosyl cobinamide + GTP <=> Adenosyl cobinamide phosphate + GDP (R06558, EC 2.7.1.156). Catalysed by adenosylcobinamide kinase / adenosylcobinamide-phosphate guanylyltransferase: cobU.
- Alternative to steps 3-4: Adenosyl cobyrinate hexaamide <=> Adenosyl cobinamide phosphate. Adenosyl cobyrinate hexaamide + D-1-Aminopropan-2-ol O-phosphate + ATP <=> Adenosyl cobinamide phosphate + ADP + Orthophosphate (R06529, EC 6.3.1.10). Catalysed by adenosylcobinamide-phosphate synthase: cobD.
Step 5: Adenosyl cobinamide phosphate <=> Adenosine-GDP-cobinamide. Adenosyl cobinamide phosphate + GTP <=> Adenosine-GDP-cobinamide + Diphosphate (R05222, EC 2.7.7.62). Catalysed by adenosylcobinamide kinase / adenosylcobinamide-phosphate guanylyltransferase: cobU.
Step 6: New starting compound: Dimethylbenzimidazole <=> N1-(5-Phospho-alpha-D-ribosyl)-5,6-dimethylbenzimidazole. Nicotinate D-ribonucleotide + Dimethylbenzimidazole <=> Nicotinate + N1-(5-Phospho-alpha-D-ribosyl)-5,6-dimethylbenzimidazole + H+ (R04148, EC 2.4.2.21). Catalysed by nicotinate-nucleotide--dimethylbenzimidazole phosphoribosyltransferase: cobT (FY030_15595).
Step 7: N1-(5-Phospho-alpha-D-ribosyl)-5,6-dimethylbenzimidazole <=> alpha-Ribazole. N1-(5-Phospho-alpha-D-ribosyl)-5,6-dimethylbenzimidazole + H2O <=> alpha-Ribazole + Orthophosphate (R04594, EC 3.1.3.73). Catalysed by ribonuclease H / adenosylcobalamin/alpha-ribazole phosphatase: FY030_09100.
Step 8: Adenosine-GDP-cobinamide + alpha-Ribazole <=> Cobamide coenzyme. Cobamide coenzyme + GMP <=> Adenosine-GDP-cobinamide + alpha-Ribazole (R05223, EC 2.7.8.26). Catalysed by adenosylcobinamide-GDP ribazoletransferase: cobS (FY030_15600).

## Reaction sequence 6
Step 1: Oxaloacetate <=> Phosphoenolpyruvate. GTP + Oxaloacetate <=> GDP + Phosphoenolpyruvate + CO2 (R00431, EC 4.1.1.32). Catalysed by phosphoenolpyruvate carboxykinase (GTP): FY030_13900. Alternatively: ITP + Oxaloacetate <=> IDP + Phosphoenolpyruvate + CO2 (R00726, EC 4.1.1.32). Catalysed by phosphoenolpyruvate carboxykinase (GTP): FY030_13900.
Step 2: Phosphoenolpyruvate <=> 2-Phospho-D-glycerate. Reaction R00658 (FY030_02535), as in step 9 of reaction sequence 3.
Step 3: 2-Phospho-D-glycerate <=> 3-Phospho-D-glycerate. Reaction R01518 (FY030_13250), as in step 8 of reaction sequence 3.
Step 4: 3-Phospho-D-glycerate <=> 3-Phospho-D-glyceroyl phosphate. Reaction R01512 (FY030_08480), as in step 7 of reaction sequence 3.
Step 5: 3-Phospho-D-glyceroyl phosphate <=> D-Glyceraldehyde 3-phosphate. Reaction R01061 (gap), as in step 6 of reaction sequence 3.
Step 6: D-Glyceraldehyde 3-phosphate <=> Glycerone phosphate. Reaction R01015 (FY030_08475), as in step 5 of reaction sequence 3.
Step 7: Glycerone phosphate + D-Glyceraldehyde 3-phosphate <=> D-Fructose 1,6-bisphosphate. Reaction R01068 (fbaA), as in step 4 of reaction sequence 3.
Step 8: D-Fructose 1,6-bisphosphate <=> D-Fructose 6-phosphate. D-Fructose 1,6-bisphosphate + H2O <=> D-Fructose 6-phosphate + Orthophosphate (R00762, EC 3.1.3.11). Catalysed by fructose-1,6-bisphosphatase II: glpX (FY030_11740).

## Reaction sequence 7
Step 1: L-Glutamyl-tRNA(Glu) <=> (S)-4-Amino-5-oxopentanoate. L-Glutamyl-tRNA(Glu) + NADPH + H+ <=> (S)-4-Amino-5-oxopentanoate + tRNA(Glu) + NADP+ (R04109, EC 1.2.1.70). Catalysed by glutamyl-tRNA reductase: FY030_01920.
Step 2: (S)-4-Amino-5-oxopentanoate <=> 5-Aminolevulinate. 5-Aminolevulinate <=> (S)-4-Amino-5-oxopentanoate (R02272, EC 5.4.3.8). Catalysed by glutamate-1-semialdehyde 2,1-aminomutase: hemL (FY030_01945).
Step 3: 5-Aminolevulinate <=> Porphobilinogen. 2 5-Aminolevulinate <=> Porphobilinogen + 2 H2O (R00036, EC 4.2.1.24). Catalysed by porphobilinogen synthase: hemB (FY030_01935).
Step 4: Porphobilinogen <=> Hydroxymethylbilane. 4 Porphobilinogen + H2O <=> Hydroxymethylbilane + 4 Ammonia (R00084, EC 2.5.1.61). Catalysed by hydroxymethylbilane synthase: hemC (FY030_01925).
Step 5: Hydroxymethylbilane <=> Uroporphyrinogen III. Hydroxymethylbilane <=> Uroporphyrinogen III + H2O (R03165, EC 4.2.1.75). Catalysed by uroporphyrinogen III methyltransferase / synthase: FY030_01930.
Step 6: Uroporphyrinogen III <=> Coproporphyrinogen III. Uroporphyrinogen III <=> Coproporphyrinogen III + 4 CO2 (R03197, EC 4.1.1.37). Catalysed by uroporphyrinogen decarboxylase: hemE (FY030_06335).
Step 7: Coproporphyrinogen III <=> Coproporphyrin III. Coproporphyrinogen III + 3 Oxygen <=> Coproporphyrin III + 3 Hydrogen peroxide (R04178, EC 1.3.3.15). Catalysed by protoporphyrinogen/coproporphyrinogen III oxidase: hemG (FY030_06360).
Step 8: Coproporphyrin III <=> Fe-coproporphyrin III. Fe-coproporphyrin III + 2 H+ <=> Coproporphyrin III + Fe2+ (R11329, EC 4.99.1.9). Catalysed by protoporphyrin/coproporphyrin ferrochelatase: FY030_06020.
Step 9: Fe-coproporphyrin III <=> Heme. Fe-coproporphyrin III + 2 Hydrogen peroxide <=> Heme + 2 CO2 + 4 H2O (R11522, EC 1.3.98.5). Catalysed by hydrogen peroxide-dependent heme synthase: FY030_06365.

## Reaction sequence 8
Step 1: Oxaloacetate + Acetyl-CoA <=> Citrate. Citrate + CoA <=> Acetyl-CoA + H2O + Oxaloacetate (R00351, EC 2.3.3.1). Catalysed by citrate synthase: FY030_03445, FY030_03450, FY030_11210.
Step 2: Citrate <=> Isocitrate. Citrate <=> cis-Aconitate + H2O (R01325, EC 4.2.1.3). Catalysed by aconitate hydratase A / 2-methylisocitrate dehydratase: FY030_06055. Then: Isocitrate <=> cis-Aconitate + H2O (R01900, EC 4.2.1.3). Catalysed by aconitate hydratase A / 2-methylisocitrate dehydratase: FY030_06055. Alternatively: Citrate <=> Isocitrate (R01324, EC 4.2.1.3). Catalysed by aconitate hydratase A / 2-methylisocitrate dehydratase: FY030_06055.
Step 3: Isocitrate <=> 2-Oxoglutarate. Isocitrate + NADP+ <=> Oxalosuccinate + NADPH + H+ (R01899, EC 1.1.1.42). Catalysed by isocitrate dehydrogenase: FY030_11615. Then: Oxalosuccinate <=> 2-Oxoglutarate + CO2 (R00268, EC 1.1.1.42). Catalysed by isocitrate dehydrogenase: FY030_11615. Alternatively: Isocitrate + NADP+ <=> 2-Oxoglutarate + CO2 + NADPH + H+ (R00267, EC 1.1.1.42). Catalysed by isocitrate dehydrogenase: FY030_11615.

## Reaction sequence 9
Step 1: D-Fructose 6-phosphate <=> D-Glucosamine 6-phosphate. L-Glutamine + D-Fructose 6-phosphate <=> L-Glutamate + D-Glucosamine 6-phosphate (R00768, EC 2.6.1.16). Catalysed by glutamine---fructose-6-phosphate transaminase (isomerizing): glmS (FY030_02695).
Step 2: D-Glucosamine 6-phosphate <=> alpha-D-Glucosamine 1-phosphate. alpha-D-Glucosamine 1-phosphate <=> D-Glucosamine 6-phosphate (R02060, EC 5.4.2.10). Catalysed by phosphoglucosamine mutase: FY030_11760.
Step 3: alpha-D-Glucosamine 1-phosphate <=> N-Acetyl-alpha-D-glucosamine 1-phosphate. Acetyl-CoA + alpha-D-Glucosamine 1-phosphate <=> CoA + N-Acetyl-alpha-D-glucosamine 1-phosphate (R05332, EC 2.3.1.157). Catalysed by bifunctional UDP-N-acetylglucosamine pyrophosphorylase / glucosamine-1-phosphate N-acetyltransferase: glmU (FY030_02455).
Step 4: N-Acetyl-alpha-D-glucosamine 1-phosphate <=> UDP-N-acetyl-alpha-D-glucosamine. UTP + N-Acetyl-alpha-D-glucosamine 1-phosphate <=> Diphosphate + UDP-N-acetyl-alpha-D-glucosamine (R00416, EC 2.7.7.23). Catalysed by bifunctional UDP-N-acetylglucosamine pyrophosphorylase / glucosamine-1-phosphate N-acetyltransferase: glmU.
Step 5: UDP-N-acetyl-alpha-D-glucosamine <=> UDP-N-acetyl-3-(1-carboxyvinyl)-D-glucosamine. Phosphoenolpyruvate + UDP-N-acetyl-alpha-D-glucosamine <=> UDP-N-acetyl-3-(1-carboxyvinyl)-D-glucosamine + Orthophosphate (R00660, EC 2.5.1.7). Catalysed by UDP-N-acetylglucosamine 1-carboxyvinyltransferase: FY030_06315.
Step 6: UDP-N-acetyl-3-(1-carboxyvinyl)-D-glucosamine <=> UDP-N-acetylmuramate. UDP-N-acetylmuramate + NAD+ <=> UDP-N-acetyl-3-(1-carboxyvinyl)-D-glucosamine + NADH + H+ (R03191, EC 1.3.1.98). Catalysed by UDP-N-acetylmuramate dehydrogenase: FY030_12090. Alternatively: UDP-N-acetylmuramate + NADP+ <=> UDP-N-acetyl-3-(1-carboxyvinyl)-D-glucosamine + NADPH + H+ (R03192, EC 1.3.1.98). Catalysed by UDP-N-acetylmuramate dehydrogenase: FY030_12090.

## Reaction sequence 10
Step 1: Acetyl-CoA + Oxaloacetate <=> Citrate. Reaction R00351 (FY030_03445, FY030_03450, FY030_11210), as in step 1 of reaction sequence 8.
Step 2: Citrate <=> cis-Aconitate. Reaction R01325 (FY030_06055), as in step 2 of reaction sequence 8.
Step 3: cis-Aconitate <=> Isocitrate. Reaction R01900 (FY030_06055), as in step 2 of reaction sequence 8.
Step 4: Isocitrate <=> Glyoxylate. Isocitrate <=> Succinate + Glyoxylate (R00479, EC 4.1.3.1). Catalysed by isocitrate/methylisocitrate lyase: aceA (FY030_09885).
Step 5: Acetyl-CoA + Glyoxylate <=> (S)-Malate. (S)-Malate + CoA <=> Acetyl-CoA + H2O + Glyoxylate (R00472, EC 2.3.3.9). Catalysed by malate synthase: aceB (FY030_09485), FY030_09890.
Step 6: (S)-Malate <=> Oxaloacetate. (S)-Malate + NAD+ <=> Oxaloacetate + NADH + H+ (R00342, EC 1.1.1.37). Catalysed by malate dehydrogenase: FY030_10785.

## Reaction sequence 11 (genes listed for only part of it)
Step 1: Geranylgeranyl diphosphate <=> Prephytoene diphosphate. 2 Geranylgeranyl diphosphate <=> Diphosphate + Prephytoene diphosphate (R02065, EC 2.5.1.32). Catalysed by 15-cis-phytoene synthase: FY030_00350.
Step 2: Prephytoene diphosphate <=> 15-cis-Phytoene. Prephytoene diphosphate <=> Diphosphate + 15-cis-Phytoene (R04218, EC 2.5.1.32). Catalysed by 15-cis-phytoene synthase: FY030_00350.
Step 3: 15-cis-Phytoene <=> 15,9'-dicis-Phytofluene. Reaction R09653. No gene is listed for this step.
Step 4: 15,9'-dicis-Phytofluene <=> 9,15,9'-tricis-zeta-Carotene. Reaction R09654. No gene is listed for this step.
Step 5: 9,15,9'-tricis-zeta-Carotene <=> 9,9'-dicis-zeta-Carotene. Reaction R09655. No gene is listed for this step.
Step 6: 9,9'-dicis-zeta-Carotene <=> 7,9,9'-tricis-Neurosporene. Reaction R09656. No gene is listed for this step.
Step 7: 7,9,9'-tricis-Neurosporene <=> 7,9,7',9'-tetracis-Lycopene. Reaction R09658. No gene is listed for this step.
Step 8: 7,9,7',9'-tetracis-Lycopene <=> Lycopene. Reaction R07512. No gene is listed for this step.
Step 9: From the product of step 2: 15-cis-Phytoene <=> all-trans-Phytofluene. 15-cis-Phytoene + Acceptor <=> all-trans-Phytofluene + Reduced acceptor (R09692, EC 1.3.99.28, 1.3.99.29, 1.3.99.31). Catalysed by phytoene desaturase: crtI (FY030_00345).
Step 10: all-trans-Phytofluene <=> all-trans-zeta-Carotene. all-trans-Phytofluene + Acceptor <=> all-trans-zeta-Carotene + Reduced acceptor (R04787, EC 1.3.99.28, 1.3.99.29, 1.3.99.31). Catalysed by phytoene desaturase: crtI.
Step 11: all-trans-zeta-Carotene <=> all-trans-Neurosporene. all-trans-zeta-Carotene + Reduced acceptor + Oxygen <=> all-trans-Neurosporene + 2 H2O + Acceptor (R04798, EC 1.3.99.26, 1.3.99.28, 1.3.99.31). Catalysed by phytoene desaturase: crtI.
Step 12: all-trans-Neurosporene <=> Lycopene. all-trans-Neurosporene + Reduced acceptor + Oxygen <=> Lycopene + Acceptor + 2 H2O (R04800, EC 1.3.99.26, 1.3.99.31). Catalysed by phytoene desaturase: crtI.

## Reaction sequence 12
Step 1: IMP <=> Xanthosine 5'-phosphate. IMP + NAD+ + H2O <=> Xanthosine 5'-phosphate + NADH + H+ (R01130, EC 1.1.1.205). Catalysed by IMP dehydrogenase: FY030_10890, guaB (FY030_10895).
Step 2: Xanthosine 5'-phosphate <=> GMP. ATP + Xanthosine 5'-phosphate + Ammonia <=> AMP + Diphosphate + GMP (R01230, EC 6.3.5.2). Catalysed by GMP synthase (glutamine-hydrolysing): guaA (FY030_10870), FY030_11605. Alternatively: ATP + Xanthosine 5'-phosphate + L-Glutamine + H2O <=> AMP + Diphosphate + GMP + L-Glutamate (R01231, EC 6.3.5.2). Catalysed by GMP synthase (glutamine-hydrolysing): guaA, FY030_11605.
Step 3: GMP <=> GDP. ATP + GMP <=> ADP + GDP (R00332, EC 2.7.4.8). Catalysed by guanylate kinase: FY030_08725.
Step 4: GDP <=> GTP. ATP + GDP <=> ADP + GTP (R00330, EC 2.7.4.6). Catalysed by nucleoside-diphosphate kinase: FY030_03830.

## Reaction sequence 13
Step 1: UMP <=> UDP. ATP + UMP <=> ADP + UDP (R00158, EC 2.7.4.22). Catalysed by uridylate kinase: FY030_09785.
Step 2: UDP <=> UTP. ATP + UDP <=> ADP + UTP (R00156, EC 2.7.4.6). Catalysed by nucleoside-diphosphate kinase: FY030_03830.
Step 3: UTP <=> CTP. ATP + UTP + Ammonia <=> ADP + Orthophosphate + CTP (R00571, EC 6.3.4.2). Catalysed by CTP synthase: FY030_08865. Alternatively: ATP + UTP + L-Glutamine + H2O <=> ADP + Orthophosphate + CTP + L-Glutamate (R00573, EC 6.3.4.2). Catalysed by CTP synthase: FY030_08865.
Step 4: CTP <=> CDP. ATP + CDP <=> ADP + CTP (R00570, EC 2.7.4.6). Catalysed by nucleoside-diphosphate kinase: FY030_03830.

## Reaction sequence 14
Step 1: Pantothenate <=> D-4'-Phosphopantothenate. ATP + Pantothenate <=> ADP + D-4'-Phosphopantothenate (R03018, EC 2.7.1.33). Catalysed by type I pantothenate kinase: FY030_02690.
Step 2: D-4'-Phosphopantothenate <=> (R)-4'-Phosphopantothenoyl-L-cysteine. CTP + D-4'-Phosphopantothenate + L-Cysteine <=> CMP + Diphosphate + (R)-4'-Phosphopantothenoyl-L-cysteine (R04231, EC 6.3.2.5). Catalysed by phosphopantothenoylcysteine decarboxylase / phosphopantothenate---cysteine ligase: coaBC (FY030_08715).
Step 3: (R)-4'-Phosphopantothenoyl-L-cysteine <=> Pantetheine 4'-phosphate. (R)-4'-Phosphopantothenoyl-L-cysteine <=> Pantetheine 4'-phosphate + CO2 (R03269, EC 4.1.1.36). Catalysed by phosphopantothenoylcysteine decarboxylase / phosphopantothenate---cysteine ligase: coaBC.
Step 4: Pantetheine 4'-phosphate <=> Dephospho-CoA. ATP + Pantetheine 4'-phosphate <=> Diphosphate + Dephospho-CoA (R03035, EC 2.7.7.3). Catalysed by pantetheine-phosphate adenylyltransferase: coaD (FY030_09985).
Step 5: Dephospho-CoA <=> CoA. ATP + Dephospho-CoA <=> ADP + CoA (R00130, EC 2.7.1.24). Catalysed by dephospho-CoA kinase: FY030_04805.

## Reaction sequence 15
Step 1: IMP <=> N6-(1,2-Dicarboxyethyl)-AMP. GTP + IMP + L-Aspartate <=> GDP + Orthophosphate + N6-(1,2-Dicarboxyethyl)-AMP (R01135, EC 6.3.4.4). Catalysed by adenylosuccinate synthase: FY030_01375.
Step 2: N6-(1,2-Dicarboxyethyl)-AMP <=> AMP. N6-(1,2-Dicarboxyethyl)-AMP <=> Fumarate + AMP (R01083, EC 4.3.2.2). Catalysed by adenylosuccinate lyase: purB (FY030_00955).
Step 3: AMP <=> ADP. ATP + AMP <=> 2 ADP (R00127, EC 2.7.4.3). Catalysed by adenylate kinase: FY030_11850.
Step 4: ADP <=> ATP. ATP + NDP <=> ADP + Nucleoside triphosphate (R00331, EC 2.7.4.6). Catalysed by nucleoside-diphosphate kinase: FY030_03830.

## Reaction sequence 16
Step 1: Tetrahydrofolate <=> 5,10-Methylenetetrahydrofolate. 5,10-Methylenetetrahydrofolate + Glycine + H2O <=> Tetrahydrofolate + L-Serine (R00945, EC 2.1.2.1). Catalysed by glycine hydroxymethyltransferase: FY030_02990.
Step 2: 5,10-Methylenetetrahydrofolate <=> 5,10-Methenyltetrahydrofolate. 5,10-Methylenetetrahydrofolate + NADP+ <=> 5,10-Methenyltetrahydrofolate + NADPH (R01220, EC 1.5.1.5). Catalysed by methylenetetrahydrofolate dehydrogenase (NADP+) / methenyltetrahydrofolate cyclohydrolase: FY030_10795.
Step 3: 5,10-Methenyltetrahydrofolate <=> 10-Formyltetrahydrofolate. 5,10-Methenyltetrahydrofolate + H2O <=> 10-Formyltetrahydrofolate + H+ (R01655, EC 3.5.4.9). Catalysed by methylenetetrahydrofolate dehydrogenase (NADP+) / methenyltetrahydrofolate cyclohydrolase: FY030_10795.
Step 4: 10-Formyltetrahydrofolate <=> Tetrahydrofolate. Tetrahydrofolate + Formate + ATP <=> ADP + Orthophosphate + 10-Formyltetrahydrofolate (R00943, EC 6.3.4.3). Catalysed by formate--tetrahydrofolate ligase: FY030_12645.

## Reaction sequence 17
Step 1: Glycine + Lipoylprotein <=> [Protein]-S8-aminomethyldihydrolipoyllysine + CO2 (R03425, EC 1.4.4.2). Catalysed by glycine cleavage system P protein (glycine dehydrogenase): gcvP (FY030_07590).
Step 2: [Protein]-S8-aminomethyldihydrolipoyllysine + Tetrahydrofolate <=> Dihydrolipoylprotein + 5,10-Methylenetetrahydrofolate + Ammonia (R04125, EC 2.1.2.10). Catalysed by glycine cleavage system T protein (aminomethyltransferase): gcvT (FY030_05400).
Step 3: Dihydrolipoylprotein <=> Lipoylprotein. Dihydrolipoylprotein + NAD+ <=> Lipoylprotein + NADH + H+ (R03815, EC 1.8.1.4). Catalysed by dihydrolipoyl dehydrogenase: lpdA (FY030_05385), lpdA (FY030_13690).
Step 4: From the substrate of step 2: Glycine + Tetrahydrofolate <=> Ammonia + 5,10-Methylenetetrahydrofolate. Glycine + Tetrahydrofolate + NAD+ <=> 5,10-Methylenetetrahydrofolate + Ammonia + CO2 + NADH + H+ (R01221, EC 1.4.1.27). Catalysed by glycine cleavage system P protein (glycine dehydrogenase): gcvP; dihydrolipoyl dehydrogenase: lpdA; glycine cleavage system T protein (aminomethyltransferase): gcvT; glycine cleavage system H protein: gcvH (FY030_07565).

## Reaction sequence 18
Step 1: D-Glucose 1-phosphate <=> dTDP-glucose. dTTP + D-Glucose 1-phosphate <=> Diphosphate + dTDP-glucose (R02328, EC 2.7.7.24). Catalysed by glucose-1-phosphate thymidylyltransferase: rfbA (FY030_14790).
Step 2: dTDP-glucose <=> dTDP-4-oxo-6-deoxy-D-glucose. dTDP-glucose <=> dTDP-4-oxo-6-deoxy-D-glucose + H2O (R06513, EC 4.2.1.46). Catalysed by dTDP-glucose 4,6-dehydratase: rfbB (FY030_14780).
Step 3: dTDP-4-oxo-6-deoxy-D-glucose <=> dTDP-4-dehydro-beta-L-rhamnose (R06514, EC 5.1.3.13). Catalysed by dTDP-4-dehydrorhamnose 3,5-epimerase: rfbC (FY030_14625); dTDP-4-dehydrorhamnose 3,5-epimerase/reductase: FY030_14785.
Step 4: dTDP-4-dehydro-beta-L-rhamnose <=> dTDP-L-rhamnose. dTDP-L-rhamnose + NADP+ <=> dTDP-4-dehydro-beta-L-rhamnose + NADPH + H+ (R02777, EC 1.1.1.133). Catalysed by dTDP-4-dehydrorhamnose 3,5-epimerase/reductase: FY030_14785.

## Reaction sequence 19 (genes listed for only part of it)
Step 1: D-Glucose 1-phosphate <=> UDP-glucose. UTP + D-Glucose 1-phosphate <=> Diphosphate + UDP-glucose (R00289, EC 2.7.7.9). Catalysed by UTP--glucose-1-phosphate uridylyltransferase: FY030_05665.
Step 2: UDP-glucose <=> Amylose. UDP-glucose + Amylose <=> UDP + Amylose (R00292, EC 2.4.1.11). Catalysed by glycogen synthase: FY030_16095.
Step 3: From the substrate of step 1: D-Glucose 1-phosphate <=> ADP-glucose. ATP + D-Glucose 1-phosphate <=> Diphosphate + ADP-glucose (R00948, EC 2.7.7.27). Catalysed by glucose-1-phosphate adenylyltransferase: FY030_01050, glgC (FY030_08315).
Step 4: ADP-glucose <=> Amylose. Reaction R02421. No gene is listed for this step.
Step 5: Amylose <=> Starch (R02110, EC 2.4.1.18). Catalysed by 1,4-alpha-glucan branching enzyme: FY030_03130, FY030_15205.

## Reaction sequence 20
Step 1: Octanoyl-[acp] <=> [Lipoyl-carrier protein E2]-N6-octanoyl-L-lysine. Octanoyl-[acp] + Lipoyl-carrier protein E2 <=> [Lipoyl-carrier protein E2]-N6-octanoyl-L-lysine + Acyl-carrier protein (R12427, EC 2.3.1.181). Catalysed by lipoyl(octanoyl) transferase: lipB (FY030_05365).
Step 2: [Lipoyl-carrier protein E2]-N6-octanoyl-L-lysine <=> Enzyme N6-(dihydrolipoyl)lysine. [Lipoyl-carrier protein E2]-N6-octanoyl-L-lysine + [Fe-S] cluster scaffold protein carrying a [4Fe-4S]2+ cluster + 2 S-Adenosyl-L-methionine + 2 Reduced [2Fe-2S] ferredoxin + 8 H+ <=> Enzyme N6-(dihydrolipoyl)lysine + [Fe-S] cluster scaffold protein + 2 Hydrogen sulfide + 4 Fe2+ + 2 L-Methionine + 2 5'-Deoxyadenosine + 2 Oxidized [2Fe-2S] ferredoxin (R12423, EC 2.8.1.8). Catalysed by lipoyl synthase: lipA (FY030_05335).
Step 3: From the substrate of step 1: Octanoyl-[acp] <=> [Glycine cleavage system H]-N6-octanoyl-L-lysine. Octanoyl-[acp] + Glycine cleavage system H <=> [Glycine cleavage system H]-N6-octanoyl-L-lysine + Acyl-carrier protein (R12428, EC 2.3.1.181). Catalysed by lipoyl(octanoyl) transferase: lipB.
Step 4: [Glycine cleavage system H]-N6-octanoyl-L-lysine <=> Dihydrolipoylprotein. [Glycine cleavage system H]-N6-octanoyl-L-lysine + [Fe-S] cluster scaffold protein carrying a [4Fe-4S]2+ cluster + 2 S-Adenosyl-L-methionine + 2 Reduced [2Fe-2S] ferredoxin + 8 H+ <=> Dihydrolipoylprotein + [Fe-S] cluster scaffold protein + 2 Hydrogen sulfide + 4 Fe2+ + 2 L-Methionine + 2 5'-Deoxyadenosine + 2 Oxidized [2Fe-2S] ferredoxin (R12424, EC 2.8.1.8). Catalysed by lipoyl synthase: lipA.

## Reaction sequence 21
Step 1: L-Ornithine <=> L-Glutamate 5-semialdehyde. L-Ornithine + 2-Oxoglutarate <=> L-Glutamate 5-semialdehyde + L-Glutamate (R00667, EC 2.6.1.13). Catalysed by ornithine--oxo-acid transaminase: rocD (FY030_12160).
Step 2: L-Glutamate 5-semialdehyde <=> (S)-1-Pyrroline-5-carboxylate. L-Glutamate 5-semialdehyde <=> (S)-1-Pyrroline-5-carboxylate + H2O (R03314). Non-enzymatic.

This pathway is Metabolic pathways - Ornithinimicrobium pratense.
KEGG pathway serw01100
Class: Pathway map
